One subsystem of Achromobacter xylosoxidans GCA_001276315.1 (cristalzucsd/Achromobacter_xylosoxidans), a genome-scale metabolic model of Achromobacter xylosoxidans: 14 reactions and 12 genes.
The model file names no subsystems; reactions are grouped by the subsystem or pathway that their identifiers have in BiGG, VMH, KEGG or MetaCyc, so a group may be only a fragment of its pathway.

- 2 Undecaprenyl-diphospho-N-acetylmuramoyl-(N-acetylglucosamine)-L-ala-D-glu-meso-2,6-diaminopimeloyl-D-ala-D-ala [cytoplasm] → 2 H+ [cytoplasm] + Two linked disacharide pentapeptide murein units (uncrosslinked, middle of chain) [periplasm] + 2 Undecaprenyl diphosphate [cytoplasm]. Murein polymerizing transglycosylase, encoded by (G_KOQ56396__46__1 and G_KOQ57158__46__1) or (G_KOQ55755__46__1 and G_KOQ56396__46__1) or (G_KOQ55665__46__1 and G_KOQ56396__46__1) or (G_KOQ54852__46__1 and G_KOQ56396__46__1).
- Two linked disacharide pentapeptide murein units (uncrosslinked, middle of chain) [periplasm] + Undecaprenyl-diphospho-N-acetylmuramoyl-(N-acetylglucosamine)-L-ala-D-glu-meso-2,6-diaminopimeloyl-D-ala-D-ala [cytoplasm] → H+ [cytoplasm] + Undecaprenyl diphosphate [cytoplasm] + Three linked disacharide pentapeptide murein units (uncrosslinked, middle of chain) [periplasm]. Murein polymerizing transglycosylase 2 (three linked units), encoded by (G_KOQ56396__46__1 and G_KOQ57158__46__1) or (G_KOQ55755__46__1 and G_KOQ56396__46__1) or (G_KOQ55665__46__1 and G_KOQ56396__46__1) or (G_KOQ54852__46__1 and G_KOQ56396__46__1).
- Three linked disacharide pentapeptide murein units (uncrosslinked, middle of chain) → Three disacharide linked murein units (pentapeptide crosslinked tetrapeptide (A2pm->D-ala) tetrapeptide corsslinked tetrapeptide (A2pm->D-ala)) (middle of chain) + 2 D-Alanine in the periplasm. Murein crosslinking transpeptidase 1A:(A2pm->D-ala) (periplasm), encoded by (G_KOQ59453__46__1 and G_KOQ56392__46__1 and G_KOQ55755__46__1) or (G_KOQ59453__46__1 and G_KOQ56392__46__1 and G_KOQ54852__46__1).
- H2O + Three disacharide linked murein units (pentapeptide crosslinked tetrapeptide (A2pm->D-ala) tetrapeptide corsslinked tetrapeptide (A2pm->D-ala)) (middle of chain) → D-Alanine + Three disacharide linked murein units (tetrapeptide crosslinked tetrapeptide (A2pm->D-ala) & tetrapeptide corsslinked tetrapeptide (A2pm->D-ala)) (middle of chain) in the periplasm. Murein D,D-carboxypeptidase (murein5px4px4p) (periplasm) (EC 3.4.16.4), encoded by G_KOQ57130__46__1 or G_KOQ56587__46__1 or G_KOQ56587__46__1 or G_KOQ59453__46__1 or G_KOQ59716__46__1.
- Two linked disacharide pentapeptide murein units (uncrosslinked, middle of chain) + H2O → Two linked disacharide pentapeptide and tetrapeptide murein units (uncrosslinked, middle of chain) + D-Alanine in the periplasm. Murein D,D-carboxypeptidase (murein5p5p) (periplasm) (EC 3.4.16.4), encoded by G_KOQ57130__46__1 or G_KOQ56587__46__1 or G_KOQ56587__46__1 or G_KOQ59453__46__1 or G_KOQ59716__46__1.
- H2O + Two linked disacharide pentapeptide and tetrapeptide murein units (uncrosslinked, middle of chain) → Two linked disacharide tetrapeptide murein units (uncrosslinked, middle of chain) + D-Alanine in the periplasm. Murein D,D-carboxypeptidase (murein5p4p) (periplasm) (EC 3.4.16.4), encoded by G_KOQ57130__46__1 or G_KOQ56587__46__1 or G_KOQ56587__46__1 or G_KOQ59453__46__1 or G_KOQ59716__46__1.
- H2O + Two linked disacharide tetrapeptide murein units (uncrosslinked, middle of chain) → D-Alanine + Two linked disacharide tetrapeptide and tripeptide murein units (uncrosslinked, middle of chain) in the periplasm. Murein L,D-carboxypeptidase (murein4p4p) (periplasm) (EC 3.4.17.13), encoded by G_KOQ56726__46__1 or G_KOQ60095__46__1.
- H2O + Two linked disacharide tetrapeptide and tripeptide murein units (uncrosslinked, middle of chain) → Two linked disacharide tripeptide murein units (uncrosslinked, middle of chain) + D-Alanine in the periplasm. Murein L,D-carboxypeptidase (murein4p3p) (periplasm) (EC 3.4.17.13), encoded by G_KOQ56726__46__1 or G_KOQ60095__46__1.
- Two linked disacharide pentapeptide murein units (uncrosslinked, middle of chain) + H2O → D-Alanyl-D-alanine + Two linked disacharide pentapeptide and tripeptide murein units (uncrosslinked, middle of chain) in the periplasm. Murein L,D-carboxypeptidase (murein5p5p) (periplasm) (EC 3.4.17.13), encoded by G_KOQ56726__46__1 or G_KOQ60095__46__1.
- H2O + Two linked disacharide pentapeptide and tripeptide murein units (uncrosslinked, middle of chain) → D-Alanine + Two linked disacharide tetrapeptide and tripeptide murein units (uncrosslinked, middle of chain) in the periplasm. Murein D,D-carboxypeptidase (murein5p3p) (periplasm) (EC 3.4.16.4), encoded by G_KOQ57130__46__1 or G_KOQ56587__46__1 or G_KOQ56587__46__1 or G_KOQ59453__46__1 or G_KOQ59716__46__1.
- Two linked disacharide pentapeptide murein units (uncrosslinked, middle of chain) → Two disacharide linked murein units, pentapeptide crosslinked tetrapeptide (A2pm->D-ala) (middle of chain) + D-Alanine in the periplasm. Murein crosslinking transpeptidase 1A:(A2pm->D-ala) (periplasm), encoded by (G_KOQ59453__46__1 and G_KOQ56392__46__1 and G_KOQ55755__46__1) or (G_KOQ59453__46__1 and G_KOQ56392__46__1 and G_KOQ54852__46__1).
- H2O + Two disacharide linked murein units, pentapeptide crosslinked tetrapeptide (A2pm->D-ala) (middle of chain) → Two disacharide linked murein units, tetrapeptide corsslinked tetrapeptide (A2pm->D-ala) (middle of chain) + D-Alanine in the periplasm. Murein D,D-carboxypeptidase (murein5px4p) (periplasm) (EC 3.4.16.4), encoded by G_KOQ57130__46__1 or G_KOQ59716__46__1 or G_KOQ56587__46__1 or G_KOQ57130__46__1 or G_KOQ59716__46__1 or G_KOQ57130__46__1 or G_KOQ59716__46__1.
- H2O + Two disacharide linked murein units, pentapeptide crosslinked tetrapeptide (A2pm->D-ala) (middle of chain) → Two disacharide linked murein units, tripeptide crosslinked tetrapeptide (A2pm->D-ala) (middle of chain) + D-Alanyl-D-alanine in the periplasm. Murein L,D-carboxypeptidase (murein5px4p) (periplasm) (EC 3.4.17.13), encoded by G_KOQ56726__46__1 or G_KOQ60095__46__1.
- H2O + Two disacharide linked murein units, pentapeptide corsslinked tripeptide (A2pm->A2pm) (middle of chain) → D-Alanyl-D-alanine + Two disacharide linked murein units, tripeptide crosslinked tripeptide (A2pm->A2pm) (middle of chain) in the periplasm. Murein L,D-carboxypeptidase (murein5px3p) (periplasm) (EC 3.4.17.13), encoded by G_KOQ56726__46__1 or G_KOQ60095__46__1.

Genes: G_KOQ57130__46__1, G_KOQ59716__46__1, G_KOQ56587__46__1, G_KOQ56396__46__1, G_KOQ57158__46__1, G_KOQ55755__46__1, G_KOQ55665__46__1, G_KOQ54852__46__1, G_KOQ59453__46__1, G_KOQ56726__46__1, G_KOQ60095__46__1, G_KOQ56392__46__1

Subsystem: Murein Biosynthesis